One subsystem of AGORA2 Escherichia coli PA9, a genome-scale metabolic model of Escherichia coli PA9, version 2.01: 18 reactions and 9 genes.

1. Hydrolysis of L-alanyl-L-aspartate, EC 3.4.11.23
   L-alanyl-L-aspartate + H2O <=> L-alanine + L-aspartate  (cytosol)
   Genes: ECPA9_RS23660 or ECPA9_RS00385 or ECPA9_RS09675 or ECPA9_RS19660 or ECPA9_RS23165 or (ECPA9_RS29030 or ECPA9_RS29035) or ECPA9_RS09030 or (ECPA9_RS29035 or ECPA9_RS24835 or ECPA9_RS29030)
   MetaNetX MNXR63966

2. Hydrolysis of L-alanyl-L-glutamine, EC 3.4.11.23
   L-alanyl-L-glutamine + H2O <=> L-alanine + L-glutamine  (cytosol)
   Genes: ECPA9_RS23660 or ECPA9_RS00385 or ECPA9_RS09675 or ECPA9_RS19660 or ECPA9_RS23165 or (ECPA9_RS29035 or ECPA9_RS29030) or ECPA9_RS09030 or (ECPA9_RS29035 or ECPA9_RS29030 or ECPA9_RS24835)
   MetaNetX MNXR63967

3. Hydrolysis of L-alanyl-L-glutamate, EC 3.4.11.23
   L-alanyl-L-glutamate + H2O <=> L-alanine + L-glutamate  (cytosol)
   Genes: ECPA9_RS23660 or ECPA9_RS00385 or ECPA9_RS09675 or ECPA9_RS19660 or ECPA9_RS23165 or (ECPA9_RS29030 or ECPA9_RS29035) or ECPA9_RS09030 or (ECPA9_RS24835 or ECPA9_RS29030 or ECPA9_RS29035)
   MetaNetX MNXR46338

4. Hydrolysis of L-alanylglycine, EC 3.4.11.23
   L-alanylglycine + H2O <=> L-alanine + Glycine  (cytosol)
   Genes: ECPA9_RS23660 or ECPA9_RS00385 or ECPA9_RS09675 or ECPA9_RS19660 or ECPA9_RS23165 or (ECPA9_RS29035 or ECPA9_RS29030) or ECPA9_RS09030 or (ECPA9_RS29035 or ECPA9_RS24835 or ECPA9_RS29030)
   MetaNetX MNXR63968

5. Hydrolysis of L-alanyl-L-histidine, EC 3.4.11.23
   L-alanyl-L-histidine + H2O <=> L-alanine + L-histidine  (cytosol)
   Genes: ECPA9_RS23660 or ECPA9_RS00385 or ECPA9_RS09675 or ECPA9_RS19660 or ECPA9_RS23165 or (ECPA9_RS29030 or ECPA9_RS29035) or ECPA9_RS09030 or (ECPA9_RS24835 or ECPA9_RS29030 or ECPA9_RS29035)
   MetaNetX MNXR63969

6. Hydrolysis of L-alanyl-L-leucine, EC 3.4.11.23
   L-alanyl-L-leucine + H2O <=> L-alanine + L-leucine  (cytosol)
   Genes: ECPA9_RS23660 or ECPA9_RS00385 or ECPA9_RS09675 or ECPA9_RS19660 or ECPA9_RS23165 or (ECPA9_RS29030 or ECPA9_RS29035) or ECPA9_RS09030 or (ECPA9_RS24835 or ECPA9_RS29030 or ECPA9_RS29035)
   MetaNetX MNXR14387

7. Hydrolysis of L-alanyl-L-threonine, EC 3.4.11.23
   L-alanyl-L-threonine + H2O <=> L-alanine + L-threonine  (cytosol)
   Genes: ECPA9_RS23660 or ECPA9_RS00385 or ECPA9_RS09675 or ECPA9_RS19660 or ECPA9_RS23165 or (ECPA9_RS29035 or ECPA9_RS29030) or ECPA9_RS09030 or (ECPA9_RS29035 or ECPA9_RS24835 or ECPA9_RS29030)
   MetaNetX MNXR80879

8. Hydrolysis of L-methionyl-L-alanine, EC 3.4.11.23
   H2O + L-methionyl-L-alanine <=> L-alanine + L-methionine  (cytosol)
   Genes: ECPA9_RS23660 or ECPA9_RS00385 or ECPA9_RS09675 or ECPA9_RS19660 or ECPA9_RS23165 or (ECPA9_RS29030 or ECPA9_RS29035) or ECPA9_RS09030 or (ECPA9_RS24835 or ECPA9_RS29030 or ECPA9_RS29035)
   MetaNetX MNXR80876

9. Hydrolysis of Glycyl-L-methionine, EC 3.4.11.23
   Glycyl-L-methionine + H2O <=> Glycine + L-methionine  (cytosol)
   Genes: ECPA9_RS23660 or ECPA9_RS00385 or ECPA9_RS09675 or ECPA9_RS19660 or ECPA9_RS23165 or (ECPA9_RS29030 or ECPA9_RS29035) or ECPA9_RS09030 or (ECPA9_RS29030 or ECPA9_RS24835 or ECPA9_RS29035)
   MetaNetX MNXR63965

10. Hydrolysis of Glycyl-L-asparagine, EC 3.4.11.23
   Glycyl-L-asparagine + H2O <=> L-asparagine + Glycine  (cytosol)
   Genes: ECPA9_RS23660 or ECPA9_RS00385 or ECPA9_RS09675 or ECPA9_RS19660 or ECPA9_RS23165 or (ECPA9_RS29030 or ECPA9_RS29035) or ECPA9_RS09030 or (ECPA9_RS29035 or ECPA9_RS24835 or ECPA9_RS29030)
   MetaNetX MNXR63971

11. Hydrolysis of Glycyl-L-aspartate, EC 3.4.11.23
   Glycyl-L-aspartate + H2O <=> L-aspartate + Glycine  (cytosol)
   Genes: ECPA9_RS23660 or ECPA9_RS00385 or ECPA9_RS09675 or ECPA9_RS19660 or ECPA9_RS23165 or (ECPA9_RS29035 or ECPA9_RS29030) or ECPA9_RS09030 or (ECPA9_RS24835 or ECPA9_RS29030 or ECPA9_RS29035)
   MetaNetX MNXR63975

12. Hydrolysis of Glycyl-L-glutamine, EC 3.4.11.23
   Glycyl-L-glutamine + H2O <=> L-glutamine + Glycine  (cytosol)
   Genes: ECPA9_RS23660 or ECPA9_RS00385 or ECPA9_RS09675 or ECPA9_RS19660 or ECPA9_RS23165 or (ECPA9_RS29035 or ECPA9_RS29030) or ECPA9_RS09030 or (ECPA9_RS24835 or ECPA9_RS29030 or ECPA9_RS29035)
   MetaNetX MNXR63972

13. Hydrolysis of Glycyl-L-glutamate, EC 3.4.11.23
   Glycyl-L-glutamate + H2O <=> L-glutamate + Glycine  (cytosol)
   Genes: ECPA9_RS23660 or ECPA9_RS00385 or ECPA9_RS09675 or ECPA9_RS19660 or ECPA9_RS23165 or (ECPA9_RS29030 or ECPA9_RS29035) or ECPA9_RS09030 or (ECPA9_RS29035 or ECPA9_RS29030 or ECPA9_RS24835)
   MetaNetX MNXR63973

14. Hydrolysis of Glycylleucine, EC 3.4.11.2
   Glycylleucine + H2O <=> Glycine + L-leucine  (cytosol)
   Genes: ECPA9_RS23660 or ECPA9_RS00385 or ECPA9_RS09675 or ECPA9_RS19660 or ECPA9_RS23165 or (ECPA9_RS29035 or ECPA9_RS29030) or ECPA9_RS09030 or (ECPA9_RS24835 or ECPA9_RS29030 or ECPA9_RS29035)
   MetaNetX MNXR100349

15. Hydrolysis of Glycylphenylalanine, EC 3.4.11.2
   Glycylphenylalanine + H2O <=> Glycine + L-phenylalanine  (cytosol)
   Genes: ECPA9_RS23660 or ECPA9_RS00385 or ECPA9_RS09675 or ECPA9_RS19660 or ECPA9_RS23165 or (ECPA9_RS29030 or ECPA9_RS29035) or ECPA9_RS09030 or (ECPA9_RS29035 or ECPA9_RS29030 or ECPA9_RS24835)
   MetaNetX MNXR100357

16. Hydrolysis of Prolylglycine, EC 3.4.13.18
   Glycylproline + H2O <=> Glycine + L-proline  (cytosol)
   Genes: ECPA9_RS23660 or ECPA9_RS00385 or ECPA9_RS09675 or ECPA9_RS19660 or ECPA9_RS23165 or (ECPA9_RS29035 or ECPA9_RS29030) or ECPA9_RS09030 or (ECPA9_RS29035 or ECPA9_RS29030 or ECPA9_RS24835)
   MetaNetX MNXR100360

17. Hydrolysis of Glycyl-L-tyrosine, EC 3.4.11.23
   Glycyl-L-tyrosine + H2O <=> Glycine + L-tyrosine  (cytosol)
   Genes: ECPA9_RS23660 or ECPA9_RS00385 or ECPA9_RS09675 or ECPA9_RS19660 or ECPA9_RS23165 or (ECPA9_RS29030 or ECPA9_RS29035) or ECPA9_RS09030 or (ECPA9_RS24835 or ECPA9_RS29030 or ECPA9_RS29035)
   MetaNetX MNXR29607

18. Gly-Cys aminopeptidase
   Gly-Cys + H2O => L-cysteine + Glycine  (cytosol)
   Genes: ECPA9_RS23660 or ECPA9_RS00385 or ECPA9_RS09675 or ECPA9_RS19660 or ECPA9_RS23165 or (ECPA9_RS29035 or ECPA9_RS29030) or ECPA9_RS09030 or (ECPA9_RS29035 or ECPA9_RS24835 or ECPA9_RS29030)
   MetaNetX MNXR29604

Genes: ECPA9_RS23660, ECPA9_RS00385, ECPA9_RS09675, ECPA9_RS19660, ECPA9_RS23165, ECPA9_RS29030, ECPA9_RS29035, ECPA9_RS09030, ECPA9_RS24835

Subsystem: Peptide metabolism